Gut microbiome atlas model msp_1528: genome-scale metabolic model of Olsenella sp. An188 (metagenomic species pangenome msp_1528)
An automatically built model of a metagenomic species pangenome from the Human Gut Microbiome Atlas. It has no gene rules.

The model has 1130 reactions, 1166 metabolites and 0 genes. Metabolites by compartment: cytosol 1031, boundary 134, extracellularC 1.
The model file names no subsystems; reactions are grouped by the subsystem or pathway that their identifiers have in BiGG, VMH, KEGG or MetaCyc, so a group may be only a fragment of its pathway.

Subsystems (reactions, genes):
- Reactions with no subsystem: 313, 0
- Transport: 145, 0
- Exchange and demand reactions: 125, 0
- Purine metabolism: 54, 0
- Fatty acid biosynthesis: 28, 0
- Pyrimidine metabolism: 19, 0
- Cysteine and methionine metabolism: 19, 0
- Aminoacyl-tRNA biosynthesis: 17, 0
- Glycolysis / Gluconeogenesis: 16, 0
- Arginine and proline metabolism: 15, 0
- Starch and sucrose metabolism: 14, 0
- Porphyrin and chlorophyll metabolism: 14, 0
- Pentose phosphate pathway: 14, 0
- Nicotinate and nicotinamide metabolism: 13, 0
- Glycine, serine and threonine metabolism: 13, 0
- Lysine biosynthesis: 13, 0
- Valine, leucine and isoleucine biosynthesis: 13, 0
- Amino sugar and nucleotide sugar metabolism: 11, 0
- Alanine, aspartate and glutamate metabolism: 11, 0
- Galactose metabolism: 11, 0
- Pantothenate and CoA biosynthesis: 10, 0
- Phenylalanine, tyrosine and tryptophan biosynthesis: 10, 0
- Glycerolipid metabolism: 10, 0
- Terpenoid backbone biosynthesis: 10, 0
- Citrate cycle (TCA cycle): 8, 0
- Thiamine metabolism: 8, 0
- Fructose and mannose metabolism: 8, 0
- Steroid hormone biosynthesis: 8, 0
- One carbon pool by folate: 7, 0
- Drug metabolism - other enzymes: 7, 0
- Vitamin B6 metabolism: 6, 0
- Phenylalanine metabolism: 6, 0
- Glyoxylate and dicarboxylate metabolism: 6, 0
- Glycerophospholipid metabolism: 6, 0
- Propanoate metabolism: 6, 0
- Peptidoglycan biosynthesis: 6, 0
- Pyruvate metabolism: 5, 0
- Folate biosynthesis: 5, 0
- Primary bile acid biosynthesis: 5, 0
- Methane metabolism: 4, 0
- Riboflavin metabolism: 4, 0
- Glutathione metabolism: 4, 0
- Pentose and glucuronate interconversions: 4, 0
- Streptomycin biosynthesis: 4, 0
- Histidine metabolism: 4, 0
- Benzoate degradation: 4, 0
- Sphingolipid metabolism: 4, 0
- Taurine and hypotaurine metabolism: 3, 0
- D-Glutamine and D-glutamate metabolism: 3, 0
- Phosphonate and phosphinate metabolism: 3, 0
- Carbon fixation in photosynthetic organisms: 3, 0
- Valine, leucine and isoleucine degradation: 3, 0
- Butanoate metabolism: 3, 0
- Tyrosine metabolism: 3, 0
- Ascorbate and aldarate metabolism: 3, 0
- Selenocompound metabolism: 3, 0
- Nitrotoluene degradation: 3, 0
- D-Alanine metabolism: 2, 0
- Synthesis and degradation of ketone bodies: 2, 0
- Sulfur metabolism: 2, 0
- L-idonate degradation: 2, 0
- Cyanoamino acid metabolism: 2, 0
- Phenylpropanoid biosynthesis: 2, 0
- Naphthalene degradation: 2, 0
- Chloroalkane and chloroalkene degradation: 2, 0
- (aminomethyl)phosphonate degradation: 1, 0
- pyruvate fermentation to acetate and lactate I: 1, 0
- S-methyl-5-thio-alpha-D-ribose 1-phosphate degradation II: 1, 0
- Ubiquinone and other terpenoid-quinone biosynthesis: 1, 0
- Nitrogen metabolism: 1, 0
- superpathway of (Kdo)2-lipid A biosynthesis: 1, 0
- 4-hydroxyphenylacetate degradation: 1, 0
- sedoheptulose bisphosphate bypass: 1, 0
- L-lysine biosynthesis I: 1, 0
- methylglyoxal degradation VI: 1, 0
- Tryptophan metabolism: 1, 0
- Lysine degradation: 1, 0
- lactose degradation II: 1, 0
- Caprolactam degradation: 1, 0
- acetyl-CoA fermentation to butanoate II: 1, 0
- Butirosin and neomycin biosynthesis: 1, 0
- Biosynthesis of ansamycins: 1, 0
- Bisphenol degradation: 1, 0
- Metabolism of xenobiotics by cytochrome P450: 1, 0
- long-chain fatty acid activation: 1, 0
- Fatty Acid Degradation: 1, 0
- S-adenosyl-L-methionine cycle I: 1, 0
- Ether lipid metabolism: 1, 0
- Glycosphingolipid biosynthesis - ganglio series: 1, 0
- UREA CYCLE: 1, 0
- Biosynthesis of unsaturated fatty acids: 1, 0
- Lipoic acid metabolism: 1, 0
- Geraniol degradation: 1, 0
- enterobacterial common antigen biosynthesis: 1, 0
- superpathway of fatty acid biosynthesis II (plant): 1, 0
- superpathway of branched chain amino acid biosynthesis: 1, 0
- spermine and spermidine degradation I: 1, 0
- superpathway of phospholipid biosynthesis I (bacteria): 1, 0
- ketogluconate metabolism: 1, 0
- Polyketide sugar unit biosynthesis: 1, 0
- ATP biosynthesis: 1, 0
- L-leucine degradation I: 1, 0

Biomass reaction Biomass_Bacteria: 54.613 H2O + 59.98 ATP + 0.001787 NAD + 4.5e-05 NADH + 0.000335 NADPH + 0.000112 NADP + 0.000168 CoA + 0.01128 NH3 + 0.000223 FAD + 0.000223 Pyridoxal phosphate + 0.000223 S-Adenosyl-L-methionine + 0.000279 Acetyl-CoA + 0.2557 L-Glutamate + 0.000223 Heme + 0.003008 Mn2+ + 0.5953 Glycine + 0.003008 Zn2+ + 0.4991 L-Alanine + 0.2091 GTP + 0.3334 L-Lysine + 0.2342 L-Aspartate + 0.000223 GSH + 0.00376 Sulfate + 0.2874 L-Arginine + 0.1298 CTP + 0.2557 L-Glutamine + 0.2097 L-Serine + 0.000223 TPP + 0.003008 Cu2+ + 0.1493 L-Methionine + 0.1401 UTP + 0.004512 Ca2+ + 0.05523 L-Tryptophan + 0.18 L-Phenylalanine + 0.134 L-Tyrosine + 3.1e-05 Malonyl-CoA + 9.8e-05 Succinyl-CoA + 0.08899 L-Cysteine + 0.000223 Tetrahydrofolate + 0.004512 Cl- + 0.4378 L-Leucine + 0.02481 dATP + 0.03327 Putrescine + 0.0921 L-Histidine + 0.000223 5-10-Methylenetetrahydrofolate + 0.2148 L-Proline + 0.2342 L-Asparagine + 0.003008 Co2+ + 0.4119 L-Valine + 0.2465 L-Threonine + 0.000223 10-Formyltetrahydrofolate + 0.000223 Chorismate + 0.000223 Riboflavin + 0.02561 dGTP + 0.007519 Mg + 0.006744 Spermidine + 0.2823 L-Isoleucine + 0.000223 5-Methyltetrahydrofolate + 0.02561 dCTP + 0.02481 TTP + 0.000223 Siroheme + 5.5e-05 Bactoprenyl diphosphate + 0.006767 Fe2+ + 0.006767 fe3 + 0.001345 two linked disacharide tripeptide murein units (uncrosslinked, middle of chain) + 0.000605 two disacharide linked murein units, tripeptide crosslinked tetrapeptide (A2pm->D-ala) (middle of chain) + 0.005381 two linked disacharide tetrapeptide murein units (uncrosslinked, middle of chain) + 0.005448 two disacharide linked murein units, tetrapeptide corsslinked tetrapeptide (A2pm->D-ala) (middle of chain) + 0.000673 three disacharide linked murein units (tetrapeptide crosslinked tetrapeptide (A2pm->D-ala) & tetrapeptide corsslinked tetrapeptide (A2pm->D-ala)) (middle of chain) => 59.81 ADP + 58.8062 Phosphate + 0.7498 PPi + 59.81 H+ + Biomass